One subsystem of Path2Models BMID000000142105, a genome-scale metabolic model of Acidovorax sp. KKS102: 9 reactions and 8 genes.
The model assigns no subsystems; reactions are grouped by the KEGG pathway of their KEGG reaction, so a group may be only a fragment of its pathway. Arrows are two-way because the pipeline did not curate directions.

1. D-fructose-1,6-bisphosphate D-glyceraldehyde-3-phosphate-lyase (glycerone-phosphate-forming), EC 4.1.2.13
   D-fructofuranose 1,6-bisphosphate(4-) ⇌ D-glyceraldehyde 3-phosphate + glycerone phosphate  (intracellular)
   Genes: C380_22600

2. D-glyceraldehyde-3-phosphate aldose-ketose-isomerase, EC 5.3.1.1
   glycerone phosphate ⇌ D-glyceraldehyde 3-phosphate  (intracellular)
   Genes: C380_07625

3. D-Fructose 1-phosphate D-glyceraldehyde-3-phosphate-lyase, EC 4.1.2.13
   D-glyceraldehyde + glycerone phosphate ⇌ D-fructofuranose 1-phosphate(2-)  (intracellular)
   Genes: C380_22600

4. ATP:D-fructose-6-phosphate 1-phosphotransferase, EC 2.7.1.11
   H(+) + D-fructofuranose 1,6-bisphosphate(4-) + ADP ⇌ ATP + beta-D-fructofuranose 6-phosphate(2-)  (intracellular)
   Genes: C380_22020 or C380_13880

5. D-Fructose-1,6-bisphosphate 1-phosphohydrolase, EC 3.1.3.11
   H2O + D-fructofuranose 1,6-bisphosphate(4-) ⇌ beta-D-fructofuranose 6-phosphate(2-) + phosphate  (intracellular)
   Genes: C380_13880 or C380_22020

6. ATP:D-fructose 6-phosphotransferase, EC 2.7.1.1, 2.7.1.4
   H(+) + ADP + beta-D-fructofuranose 6-phosphate(2-) ⇌ beta-D-fructofuranose + ATP  (intracellular)
   Genes: C380_08960 or C380_20410

7. D-Mannitol:NAD+ 2-oxidoreductase, EC 1.1.1.11, 1.1.1.67
   H(+) + NADH(2-) + beta-D-fructofuranose ⇌ D-mannitol + NAD(+)  (intracellular)
   Genes: C380_08945

8. diphosphate:D-fructose-6-phosphate 1-phosphotransferase, EC 2.7.1.90
   H(+) + D-fructofuranose 1,6-bisphosphate(4-) + phosphate ⇌ diphosphate(3-) + beta-D-fructofuranose 6-phosphate(2-)  (intracellular)
   Genes: C380_13880 or C380_22020

9. GDP-mannose 4,6-hydro-lyase (GDP-4-dehydro-6-deoxy-D-mannose-forming), EC 4.2.1.47
   H2O + GDP-4-dehydro-6-deoxy-alpha-D-mannose(2-) ⇌ GDP-alpha-D-mannose  (intracellular)
   Genes: C380_03135

Subsystem: Fructose and mannose metabolism